Benzoate degradation - Granulibacter bethesdensis CGDNIH2
KEGG pathway gbh00362
Organism: Granulibacter bethesdensis CGDNIH2 (Prokaryotes > Bacteria > Alphaproteobacteria > Granulibacter)
Projected from a reference pathway through KEGG orthologs, so not all of it need apply to this organism.
Class: Metabolism > Xenobiotics biodegradation and metabolism

Reactions:
- 2-Oxo-2,3-dihydrofuran-5-acetate => 3-Oxoadipate. 2-Oxo-2,3-dihydrofuran-5-acetate + H2O <=> 3-Oxoadipate (R02991, EC 3.1.1.24). Catalysed by 3-oxoadipate enol-lactonase / 4-carboxymuconolactone decarboxylase: GbCGDNIH2_0525.
- Cyclohexane-1-carboxylate => trans-4-Hydroxycyclohexanecarboxylate. Cyclohexane-1-carboxylate + 2 Reduced ferredoxin + Oxygen + 2 H+ <=> trans-4-Hydroxycyclohexanecarboxylate + 2 Oxidized ferredoxin + H2O (R13327, EC 1.14.15.40). Catalysed by ferredoxin, 2Fe-2S: GbCGDNIH2_0999, GbCGDNIH2_1942.
- 2-Carboxy-2,5-dihydro-5-oxofuran-2-acetate <=> 2-Oxo-2,3-dihydrofuran-5-acetate. 2-Carboxy-2,5-dihydro-5-oxofuran-2-acetate <=> 2-Oxo-2,3-dihydrofuran-5-acetate + CO2 (R03470, EC 4.1.1.44). Catalysed by 4-carboxymuconolactone decarboxylase: GbCGDNIH2_0956; 3-oxoadipate enol-lactonase / 4-carboxymuconolactone decarboxylase: GbCGDNIH2_0525.
- (S)-3-Hydroxybutanoyl-CoA => Acetoacetyl-CoA. (S)-3-Hydroxybutanoyl-CoA + NADP+ <=> Acetoacetyl-CoA + NADPH + H+ (R01976, EC 1.1.1.157). Catalysed by 3-hydroxybutyryl-CoA dehydrogenase: GbCGDNIH2_2092.
- Acetoacetyl-CoA => Acetyl-CoA. 2 Acetyl-CoA <=> CoA + Acetoacetyl-CoA (R00238, EC 2.3.1.9). Catalysed by acetyl-CoA C-acetyltransferase: GbCGDNIH2_0447.

Compounds on the reference map, across all species:
Pyruvate; Acetyl-CoA; Oxaloacetate; Acetaldehyde; Catechol; Succinyl-CoA; Phenol; 4-Hydroxybenzoate; Benzoate; 2,3-Dihydroxybenzoate; 3,4-Dihydroxybenzoate; Acetoacetyl-CoA; Benzoyl-CoA; Glutaryl-CoA; Hydroquinone; 3-Hydroxybenzoate; 2-Hydroxy-2,4-pentadienoate; 2,5-Dihydroxybenzoate; 2-Hydroxymuconate semialdehyde; 3-Oxoadipate; Crotonoyl-CoA; Pimeloyl-CoA; (S)-3-Hydroxybutanoyl-CoA; 3-Carboxy-cis,cis-muconate; 2-Carboxy-2,5-dihydro-5-oxofuran-2-acetate; Benzene; Resorcinol; 2-Maleylacetate; 3-Oxoadipyl-CoA; Glutaconyl-1-CoA; cis,cis-Muconate; 2-Hydroxymuconate; 4-Methoxybenzoate; Benzene-1,2,4-triol; 4-Hydroxybenzoyl-CoA; gamma-Oxalocrotonate; 2-Oxo-2,3-dihydrofuran-5-acetate; 4-Hydroxy-2-oxopentanoate; 2-Pyrone-4,6-dicarboxylate; 3-Hydroxy-cis,cis-muconate; 4-Oxocyclohexanecarboxylate; cis-1,2-Dihydrobenzene-1,2-diol; 4-Carboxy-4-hydroxy-2-oxoadipate; (1E,3E)-4-Hydroxybuta-1,3-diene-1,2,4-tricarboxylate; trans-4-Hydroxycyclohexanecarboxylate; (1E)-4-Oxobut-1-ene-1,2,4-tricarboxylate; 3-Carboxy-2-hydroxymuconate semialdehyde; 4-Carboxy-2-hydroxymuconate semialdehyde; 3-Carboxy-2,5-dihydro-5-oxofuran-2-acetate; 2-Hydroxy-2-hydropyrone-4,6-dicarboxylate; Parapyruvate; 4-Methylene-2-oxoglutarate; (1R,6S)-1,6-Dihydroxycyclohexa-2,4-diene-1-carboxylate; Cyclohexa-1,5-diene-1-carbonyl-CoA; 2-Aminobenzenesulfonate; 3-Sulfocatechol; 3-Hydroxypimeloyl-CoA; 3-Oxopimeloyl-CoA; 6-Carboxyhex-2-enoyl-CoA; 6-Hydroxycyclohex-1-ene-1-carbonyl-CoA; Cyclohexa-2,5-diene-1-carbonyl-CoA; Cyclohexa-1,4-diene-1-carbonyl-CoA; Cyclohex-1-ene-1-carbonyl-CoA; 2-Hydroxycyclohexane-1-carbonyl-CoA; 2-Oxocyclohexane-1-carbonyl-CoA; 6-Oxocyclohex-1-ene-1-carbonyl-CoA; Cyclohexane-1-carboxylate; Cyclohexane-1-carbonyl-CoA; 5-Carboxy-2-pentenoyl-CoA; (S)-5-Oxo-2,5-dihydrofuran-2-acetate; 3,4-Didehydroadipyl-CoA; 3,4-Didehydroadipyl-CoA semialdehyde; 2,3-Epoxy-2,3-dihydrobenzoyl-CoA; 2,6-Dihydroxybenzoate; cis-4-Hydroxycyclohexane-1-carboxylate; 4-Oxocyclohex-2-ene-1-carboxylate; 4-Oxocyclohex-2,5-dienecarboxylate

Related pathways:
- Glycolysis / Gluconeogenesis; Citrate cycle (TCA cycle); Tyrosine metabolism; Phenylalanine metabolism; Chlorocyclohexane and chlorobenzene degradation; Aminobenzoate degradation; Folate biosynthesis
